coefficient_update (AzizBenA/iABA974_SoF1_GEM): Central Metabolism
Organism: an organism or community that the file does not name
6 reactions and 7 genes.
The model file names no subsystems; reactions are grouped by the subsystem or pathway that their identifiers have in BiGG, VMH, KEGG or MetaCyc, so a group may be only a fragment of its pathway.

- 3-Hydroxypropanal + H+ + NADH ⇌ 1,3-Propanediol + NAD+ in the cytosol. 1,3-propanediol dehydrogenase (EC 1.1.1.202), encoded by AAFOLC_10300. Rhea 23188, 23189; KEGG R03119; MetaNetX MNXR94691.
- Myo-Inositol + NAD+ → 2-Inosose + H+ + NADH in the cytosol. Inositol 2-dehydrogenase (EC 1.1.1.18), encoded by AAFOLC_06480. Rhea 16949, 16950; KEGG R01183; MetaNetX MNXR100842.
- Acetoacetate + Succinyl-CoA ⇌ Acetoacetyl-CoA + Succinate in the cytosol. 3-oxoacid CoA-transferase (Succinyl-CoA: acetoacetate) (EC 2.8.3.5), encoded by AAFOLC_03745 or AAFOLC_20945 or (AAFOLC_03745 and AAFOLC_03750). Rhea 25480, 25481; KEGG R00410; MetaNetX MNXR102148.
- ATP + Phosphate + Pyruvate → AMP + H+ + Phosphoenolpyruvate + Diphosphate in the cytosol. Pyruvate,phosphate dikinase. (EC 2.7.9.1), encoded by AAFOLC_20395. Rhea 10756, 10757; KEGG R00206; MetaNetX MNXR103107.
- Vinylacetyl-CoA ⇌ Crotonoyl-CoA in the cytosol. Vinylacetyl-CoA Delta-isomerase (EC 5.3.3.3), no gene assigned. Rhea 10572, 10573; KEGG R03031; MetaNetX MNXR105181.
- CO2 + H2O + D-Ribulose 1,5-bisphosphate ⇌ 2 3-Phospho-D-glycerate + 2 H+ in the cytosol. Ribulose-bisphosphate carboxylase (EC 4.1.1.39), encoded by AAFOLC_04170. KEGG ROO024; MetaNetX MNXR103435.